# Metabolic pathways - Parasedimentitalea marina (part 5 of 9)
KEGG pathway sedi01100
Organism: Parasedimentitalea marina (Prokaryotes > Bacteria > Alphaproteobacteria > Parasedimentitalea)
Projected from a reference pathway through KEGG orthologs, so not all of it need apply to this organism.

Leucine degradation, leucine => acetoacetate + acetyl-CoA (module M00036, partly present):
8) (S)-3-Hydroxy-3-methylglutaryl-CoA <=> Acetoacetate. (S)-3-Hydroxy-3-methylglutaryl-CoA <=> Acetyl-CoA + Acetoacetate (R01360, EC 4.1.3.4). Catalysed by hydroxymethylglutaryl-CoA lyase: EBB79_06575.

Pyrimidine deoxyribonucleotide biosynthesis, UDP => dTTP (module M00938, partly present):
1) UDP <=> dUDP. Reaction R02018 (EBB79_09935, EBB79_17270), as in step 7 of module M00053.
2) dUDP <=> dUTP. Reaction R02331 (EBB79_09680), as in step 8 of module M00053.
3) dUTP <=> dUMP. dUTP + H2O <=> dUMP + Diphosphate (R02100, EC 3.6.1.23). Catalysed by dUTP diphosphatase: EBB79_17715.
4) dUMP <=> dTMP. dUMP + 5,10-Methylenetetrahydrofolate <=> Dihydrofolate + dTMP (R02101, EC 2.1.1.45). Catalysed by thymidylate synthase: EBB79_13685.
5) dTMP <=> dTDP. ATP + dTMP <=> ADP + dTDP (R02094, EC 2.7.4.9). Catalysed by dTMP kinase: tmk (EBB79_04935).
6) dTDP <=> dTTP. ATP + dTDP <=> ADP + dTTP (R02093, EC 2.7.4.6). Catalysed by nucleoside-diphosphate kinase: EBB79_09680.

Pyridoxal phosphate biosynthesis, erythrose-4P => pyridoxal-P (module M00124, partly present):
1) D-Erythrose 4-phosphate <=> 4-Phospho-D-erythronate. Reaction R01825. No gene is listed for this step.
2) 4-Phospho-D-erythronate <=> 2-Oxo-3-hydroxy-4-phosphobutanoate. Reaction R04210. No gene is listed for this step.
3) 2-Oxo-3-hydroxy-4-phosphobutanoate <=> O-Phospho-4-hydroxy-L-threonine. O-Phospho-4-hydroxy-L-threonine + 2-Oxoglutarate <=> 2-Oxo-3-hydroxy-4-phosphobutanoate + L-Glutamate (R05085, EC 2.6.1.52). Catalysed by phosphoserine aminotransferase: EBB79_21500.
4) O-Phospho-4-hydroxy-L-threonine <=> 2-Amino-3-oxo-4-phosphonooxybutyrate. O-Phospho-4-hydroxy-L-threonine + NAD+ <=> 2-Amino-3-oxo-4-phosphonooxybutyrate + NADH + H+ (R05681, EC 1.1.1.262). Catalysed by 4-hydroxythreonine-4-phosphate dehydrogenase: pdxA (EBB79_09575), pdxA (EBB79_10410).
5) 2-Amino-3-oxo-4-phosphonooxybutyrate <=> 3-Amino-2-oxopropyl phosphate. 2-Amino-3-oxo-4-phosphonooxybutyrate <=> 3-Amino-2-oxopropyl phosphate + CO2 (R07406, EC 1.1.1.262). Catalysed by 4-hydroxythreonine-4-phosphate dehydrogenase: pdxA.
6) 3-Amino-2-oxopropyl phosphate <=> Pyridoxine phosphate. 3-Amino-2-oxopropyl phosphate + 1-Deoxy-D-xylulose 5-phosphate <=> Pyridoxine phosphate + Orthophosphate + 2 H2O (R05838, EC 2.6.99.2). Catalysed by pyridoxine 5-phosphate synthase: EBB79_01065.
7) Pyridoxine phosphate <=> Pyridoxal phosphate. Pyridoxine phosphate + Oxygen <=> Hydrogen peroxide + Pyridoxal phosphate (R00278, EC 1.4.3.5). Catalysed by pyridoxamine 5'-phosphate oxidase: pdxH (EBB79_09915).

Betaine degradation, bacteria, betaine => pyruvate (module M00975, partly present):
1) Betaine <=> N,N-Dimethylglycine. Reaction R13016. No gene is listed for this step.
2) N,N-Dimethylglycine <=> Sarcosine. N,N-Dimethylglycine + Tetrahydrofolate + Electron-transferring flavoprotein <=> Sarcosine + 5,10-Methylenetetrahydrofolate + Reduced electron-transferring flavoprotein (R01565, EC 1.5.8.4). Catalysed by dimethylglycine dehydrogenase: EBB79_09265, EBB79_11090, EBB79_17395, EBB79_23745.
3) Sarcosine <=> Glycine. Sarcosine + H2O + Oxygen <=> Glycine + Formaldehyde + Hydrogen peroxide (R00610, EC 1.5.3.1). Catalysed by sarcosine oxidase, subunit alpha: EBB79_09370; sarcosine oxidase, subunit beta: EBB79_09360; sarcosine oxidase, subunit delta: EBB79_09365; sarcosine oxidase, subunit gamma: EBB79_09375. Alternatively: Sarcosine + Tetrahydrofolate + Oxygen <=> Glycine + 5,10-Methylenetetrahydrofolate + Hydrogen peroxide (R12967, EC 1.5.3.24). Catalysed by sarcosine oxidase, subunit alpha: EBB79_09370; sarcosine oxidase, subunit beta: EBB79_09360; sarcosine oxidase, subunit delta: EBB79_09365; sarcosine oxidase, subunit gamma: EBB79_09375.
4) Glycine <=> L-Serine. Reaction R00945 (EBB79_13365), as in step 1 of module M00140.
5) L-Serine <=> Pyruvate. L-Serine <=> Pyruvate + Ammonia (R00220, EC 4.3.1.17, 4.3.1.19). Catalysed by L-serine dehydratase: EBB79_15425; threonine dehydratase: EBB79_02620, ilvA (EBB79_20575), EBB79_21440.

NAD biosynthesis, tryptophan => quinolinate => NAD (module M00912, partly present):
1) L-Tryptophan <=> L-Formylkynurenine. L-Tryptophan + Oxygen <=> L-Formylkynurenine (R00678, EC 1.13.11.11). Catalysed by tryptophan 2,3-dioxygenase: kynA (EBB79_06410).
2) L-Formylkynurenine <=> L-Kynurenine. Reaction R01959. No gene is listed for this step.
3) L-Kynurenine <=> 3-Hydroxy-L-kynurenine. Reaction R01960. No gene is listed for this step.
4) 3-Hydroxy-L-kynurenine <=> 3-Hydroxyanthranilate. 3-Hydroxy-L-kynurenine + H2O <=> 3-Hydroxyanthranilate + L-Alanine (R02668, EC 3.7.1.3). Catalysed by kynureninase: kynU (EBB79_06420).
5) 3-Hydroxyanthranilate <=> 2-Amino-3-carboxymuconate semialdehyde. Reaction R02665. No gene is listed for this step.
6) 2-Amino-3-carboxymuconate semialdehyde <=> Quinolinate. Quinolinate + H2O <=> 2-Amino-3-carboxymuconate semialdehyde (R04293). Non-enzymatic.
7) Quinolinate <=> Nicotinate D-ribonucleotide. Reaction R03348 (nadC), as in step 3 of module M00115.
8) Nicotinate D-ribonucleotide <=> Deamino-NAD+. Reaction R03005 (EBB79_17525), as in step 4 of module M00115.
9) Deamino-NAD+ <=> NAD+. Reaction R00189 (EBB79_17615), as in step 5 of module M00115.

Methylcitrate cycle (module M00982, partly present):
1) Oxaloacetate + Propanoyl-CoA <=> 2-Methylcitrate. 2-Methylcitrate + CoA <=> Propanoyl-CoA + Oxaloacetate + H2O (R00931, EC 2.3.3.5). Catalysed by 2-methylcitrate synthase: EBB79_18560.
2) 2-Methylcitrate <=> 2-Methyl-trans-aconitate. Reaction R11263. No gene is listed for this step.
3) 2-Methyl-trans-aconitate <=> (Z)-But-2-ene-1,2,3-tricarboxylate. Reaction R11264. No gene is listed for this step.
4) (Z)-But-2-ene-1,2,3-tricarboxylate <=> (2S,3R)-3-Hydroxybutane-1,2,3-tricarboxylate. (2S,3R)-3-Hydroxybutane-1,2,3-tricarboxylate <=> (Z)-But-2-ene-1,2,3-tricarboxylate + H2O (R04425, EC 4.2.1.99). Catalysed by aconitate hydratase A / 2-methylisocitrate dehydratase: acnA.
5) (2S,3R)-3-Hydroxybutane-1,2,3-tricarboxylate <=> Succinate. Reaction R00409. No gene is listed for this step.
6) Succinate <=> Fumarate. Reaction R02164 (EBB79_02285, EBB79_02295, sdhC, sdhD), as in step 8 of module M00009.
7) Fumarate <=> (S)-Malate. Reaction R01082 (EBB79_23175, EBB79_23180, fumC), as in step 9 of module M00009.
8) (S)-Malate <=> Oxaloacetate. Reaction R00342 (mdh), as in step 10 of module M00009.

Glucuronate degradation, glucuronate => pyruvate + glyceraldehyde-3P (module M00061, partly present):
1) D-Glucuronate <=> D-Fructuronate (R01482, EC 5.3.1.12). Catalysed by glucuronate isomerase: EBB79_01750.
2) D-Fructuronate <=> D-Mannonate. D-Mannonate + NAD+ <=> D-Fructuronate + NADH + H+ (R02454, EC 1.1.1.57). Catalysed by fructuronate reductase: EBB79_01785.
3) D-Mannonate <=> 2-Dehydro-3-deoxy-D-gluconate. D-Mannonate <=> 2-Dehydro-3-deoxy-D-gluconate + H2O (R05606, EC 4.2.1.8). Catalysed by mannonate dehydratase: uxuA (EBB79_01790).
4) 2-Dehydro-3-deoxy-D-gluconate <=> 2-Dehydro-3-deoxy-6-phospho-D-gluconate. Reaction R01541. No gene is listed for this step.
5) 2-Dehydro-3-deoxy-6-phospho-D-gluconate <=> Pyruvate + D-Glyceraldehyde 3-phosphate. Reaction R05605 (eda, EBB79_03670), as in step 4 of module M00008.

Tyrosine degradation, tyrosine => homogentisate (module M00044, partly present):
1) L-Tyrosine <=> 3-(4-Hydroxyphenyl)pyruvate. L-Tyrosine + 2-Oxoglutarate <=> 3-(4-Hydroxyphenyl)pyruvate + L-Glutamate (R00734, EC 2.6.1.1, 2.6.1.9). Catalysed by aspartate aminotransferase: EBB79_13710; aspartate aminotransferase: EBB79_18805; histidinol-phosphate aminotransferase: EBB79_15500, EBB79_16340.
2) 3-(4-Hydroxyphenyl)pyruvate <=> Homogentisate. Reaction R02521. No gene is listed for this step.
3) Homogentisate <=> 4-Maleylacetoacetate. Homogentisate + Oxygen <=> 4-Maleylacetoacetate (R02519, EC 1.13.11.5). Catalysed by homogentisate 1,2-dioxygenase: EBB79_00755.
4) 4-Maleylacetoacetate <=> 4-Fumarylacetoacetate (R03181, EC 5.2.1.2). Catalysed by maleylacetoacetate isomerase: maiA (EBB79_00715).
5) 4-Fumarylacetoacetate <=> Acetoacetate + Fumarate. Acetoacetate + Fumarate <=> 4-Fumarylacetoacetate + H2O (R01364, EC 3.7.1.2). Catalysed by fumarylacetoacetase: fahA (EBB79_00745).

Histidine degradation, histidine => N-formiminoglutamate => glutamate (module M00045, partly present):
1) L-Histidine <=> Urocanate. L-Histidine <=> Urocanate + Ammonia (R01168, EC 4.3.1.3). Catalysed by histidine ammonia-lyase: EBB79_09655, hutH (EBB79_23270).
2) Urocanate <=> 4-Imidazolone-5-propanoate. 4-Imidazolone-5-propanoate <=> Urocanate + H2O (R02914, EC 4.2.1.49). Catalysed by urocanate hydratase: EBB79_23280.
3) 4-Imidazolone-5-propanoate <=> N-Formimino-L-glutamate. 4-Imidazolone-5-propanoate + H2O <=> N-Formimino-L-glutamate (R02288, EC 3.5.2.7). Catalysed by imidazolonepropionase: EBB79_23265.
4) N-Formimino-L-glutamate <=> N-Formyl-L-glutamate. Reaction R02286. No gene is listed for this step.
5) N-Formyl-L-glutamate <=> L-Glutamate. N-Formyl-L-glutamate + H2O <=> Formate + L-Glutamate (R00525, EC 3.5.1.68). Catalysed by N-formylglutamate deformylase: hutG (EBB79_23275).

Pantothenate biosynthesis, valine/L-aspartate => pantothenate (module M00119, partly present):
1) L-Valine <=> 3-Methyl-2-oxobutanoic acid. Reaction R01214 (EBB79_02410, EBB79_20090, EBB79_20605), as in step 5 of module M00019.
2) 3-Methyl-2-oxobutanoic acid <=> 2-Dehydropantoate. 5,10-Methylenetetrahydrofolate + 3-Methyl-2-oxobutanoic acid + H2O <=> Tetrahydrofolate + 2-Dehydropantoate (R01226, EC 2.1.2.11). Catalysed by 3-methyl-2-oxobutanoate hydroxymethyltransferase: panB (EBB79_00095).
3) 2-Dehydropantoate <=> (R)-Pantoate. (R)-Pantoate + NADP+ <=> 2-Dehydropantoate + NADPH + H+ (R02472, EC 1.1.1.169). Catalysed by 2-dehydropantoate 2-reductase: EBB79_09110, EBB79_21245.
4) New starting compound: L-Aspartate <=> beta-Alanine. Reaction R00489. No gene is listed for this step.
5) (R)-Pantoate + beta-Alanine <=> Pantothenate. ATP + (R)-Pantoate + beta-Alanine <=> AMP + Diphosphate + Pantothenate (R02473, EC 6.3.2.1). Catalysed by pantoate--beta-alanine ligase: EBB79_00100.

Galacturonate degradation, bacteria, galacturonate => pyruvate + glyceraldehyde-3P (module M00631, partly present):
1) D-Galacturonate <=> D-Tagaturonate (R01983, EC 5.3.1.12). Catalysed by glucuronate isomerase: EBB79_01750.
2) D-Tagaturonate <=> D-Altronate. D-Altronate + NAD+ <=> D-Tagaturonate + NADH + H+ (R02555, EC 1.1.1.58). Catalysed by tagaturonate reductase: EBB79_03515.
3) D-Altronate <=> 2-Dehydro-3-deoxy-D-gluconate. D-Altronate <=> 2-Dehydro-3-deoxy-D-gluconate + H2O (R01540, EC 4.2.1.7). Catalysed by altronate dehydratase small subunit: EBB79_03105; altronate dehydratase large subunit: EBB79_03110.
4) 2-Dehydro-3-deoxy-D-gluconate <=> 2-Dehydro-3-deoxy-6-phospho-D-gluconate. Reaction R01541. No gene is listed for this step.
5) 2-Dehydro-3-deoxy-6-phospho-D-gluconate <=> Pyruvate + D-Glyceraldehyde 3-phosphate. Reaction R05605 (eda, EBB79_03670), as in step 4 of module M00008.

Phenylalanine biosynthesis, chorismate => phenylpyruvate => phenylalanine (module M00024, partly present):
1) Chorismate <=> Prephenate (R01715, EC 5.4.99.5). Catalysed by chorismate mutase: EBB79_00810.
2) Prephenate <=> Phenylpyruvate. Prephenate <=> Phenylpyruvate + H2O + CO2 (R01373, EC 4.2.1.51). Catalysed by prephenate dehydratase: EBB79_18205.
3) Phenylpyruvate <=> L-Phenylalanine. L-Phenylalanine + 2-Oxoglutarate <=> Phenylpyruvate + L-Glutamate (R00694, EC 2.6.1.1, 2.6.1.9). Catalysed by aspartate aminotransferase: EBB79_13710; aspartate aminotransferase: EBB79_18805; histidinol-phosphate aminotransferase: EBB79_15500, EBB79_16340.

GABA (gamma-Aminobutyrate) shunt (module M00027, partly present):
1) L-Glutamate <=> 4-Aminobutanoate. Reaction R00261. No gene is listed for this step.
2) 4-Aminobutanoate <=> Succinate semialdehyde. 4-Aminobutanoate + Pyruvate <=> Succinate semialdehyde + L-Alanine (R10178, EC 2.6.1.96). Catalysed by 4-aminobutyrate---pyruvate transaminase: EBB79_06050.
3) Succinate semialdehyde <=> Succinate. Succinate semialdehyde + NAD+ + H2O <=> Succinate + NADH + H+ (R00713, EC 1.2.1.16). Catalysed by succinate-semialdehyde dehydrogenase / glutarate-semialdehyde dehydrogenase: EBB79_00625. Alternatively: Succinate semialdehyde + NADP+ + H2O <=> Succinate + NADPH + H+ (R00714, EC 1.2.1.16, 1.2.1.79). Catalysed by succinate-semialdehyde dehydrogenase / glutarate-semialdehyde dehydrogenase: EBB79_00625.

Methionine degradation (module M00035, partly present):
1) L-Methionine <=> S-Adenosyl-L-methionine. Orthophosphate + Diphosphate + S-Adenosyl-L-methionine <=> ATP + L-Methionine + H2O (R00177, EC 2.5.1.6). Catalysed by S-adenosylmethionine synthetase: EBB79_16960.
2) S-Adenosyl-L-methionine <=> S-Adenosyl-L-homocysteine. S-Adenosyl-L-methionine + DNA cytosine <=> S-Adenosyl-L-homocysteine + 5-Methylcytosine in DNA (R04858, EC 2.1.1.37). Catalysed by DNA (cytosine-5)-methyltransferase 1: EBB79_06070.
3) S-Adenosyl-L-homocysteine <=> L-Homocysteine. S-Adenosyl-L-homocysteine + H2O <=> Adenosine + L-Homocysteine (R00192, EC 3.13.2.1). Catalysed by adenosylhomocysteinase: EBB79_20820.
4) L-Serine + L-Homocysteine <=> L-Cystathionine. Reaction R01290. No gene is listed for this step.

GABA biosynthesis, prokaryotes, putrescine => GABA (module M00136, partly present):
1) Putrescine <=> gamma-L-Glutamylputrescine. Reaction R07414. No gene is listed for this step.
2) gamma-L-Glutamylputrescine <=> gamma-Glutamyl-gamma-aminobutyraldehyde. gamma-L-Glutamylputrescine + H2O + Oxygen <=> gamma-Glutamyl-gamma-aminobutyraldehyde + Ammonia + Hydrogen peroxide (R07415, EC 1.4.3.-). Catalysed by gamma-glutamylputrescine oxidase: EBB79_13565.
3) gamma-Glutamyl-gamma-aminobutyraldehyde <=> 4-(L-gamma-Glutamylamino)butanoate. gamma-Glutamyl-gamma-aminobutyraldehyde + NAD+ + H2O <=> 4-(L-gamma-Glutamylamino)butanoate + NADH + H+ (R07417, EC 1.2.1.99). Catalysed by 4-(gamma-glutamylamino)butanal dehydrogenase: EBB79_22960, EBB79_23285. Alternatively: gamma-Glutamyl-gamma-aminobutyraldehyde + NADP+ + H2O <=> 4-(L-gamma-Glutamylamino)butanoate + NADPH + H+ (R07418, EC 1.2.1.99). Catalysed by 4-(gamma-glutamylamino)butanal dehydrogenase: EBB79_22960, EBB79_23285.
4) 4-(L-gamma-Glutamylamino)butanoate <=> 4-Aminobutanoate. Reaction R07419. No gene is listed for this step.

CMP-KDO biosynthesis, ribulose-5P => CMP-KDO (module M00063, partly present):
1) D-Ribulose 5-phosphate <=> D-Arabinose 5-phosphate. D-Arabinose 5-phosphate <=> D-Ribulose 5-phosphate (R01530, EC 5.3.1.13). Catalysed by arabinose-5-phosphate isomerase: EBB79_20300, EBB79_21885.
2) D-Arabinose 5-phosphate <=> 3-Deoxy-D-manno-octulosonate 8-phosphate. 3-Deoxy-D-manno-octulosonate 8-phosphate + Orthophosphate <=> Phosphoenolpyruvate + D-Arabinose 5-phosphate + H2O (R03254, EC 2.5.1.55). Catalysed by 2-dehydro-3-deoxyphosphooctonate aldolase (KDO 8-P synthase): EBB79_15715.
3) 3-Deoxy-D-manno-octulosonate 8-phosphate <=> 3-Deoxy-D-manno-octulosonate. Reaction R03350. No gene is listed for this step.
4) 3-Deoxy-D-manno-octulosonate <=> CMP-3-deoxy-D-manno-octulosonate. CTP + 3-Deoxy-D-manno-octulosonate <=> Diphosphate + CMP-3-deoxy-D-manno-octulosonate (R03351, EC 2.7.7.38). Catalysed by 3-deoxy-manno-octulosonate cytidylyltransferase (CMP-KDO synthetase): EBB79_20360.

Assimilatory sulfate reduction, sulfate => H2S (module M00176, partly present):
1) Sulfate <=> Adenylyl sulfate. ATP + Sulfate <=> Diphosphate + Adenylyl sulfate (R00529, EC 2.7.7.4). Catalysed by sulfate adenylyltransferase: EBB79_16105.
2) Adenylyl sulfate <=> 3'-Phosphoadenylyl sulfate. Reaction R00509. No gene is listed for this step.
3) 3'-Phosphoadenylyl sulfate <=> Sulfite. Thioredoxin + 3'-Phosphoadenylyl sulfate <=> Thioredoxin disulfide + Sulfite + Adenosine 3',5'-bisphosphate (R02021, EC 1.8.4.8). Catalysed by phosphoadenosine phosphosulfate reductase: EBB79_06950.
4) Sulfite <=> Hydrogen sulfide. Hydrogen sulfide + 3 NADP+ + 3 H2O <=> Sulfite + 3 NADPH + 3 H+ (R00858, EC 1.8.1.2). Catalysed by sulfite reductase (NADPH) flavoprotein alpha-component: EBB79_11365; sulfite reductase (NADPH) hemoprotein beta-component: EBB79_06955.

Homoprotocatechuate degradation, homoprotocatechuate => 2-oxohept-3-enedioate (module M00533, partly present):
1) 3,4-Dihydroxyphenylacetate <=> 2-Hydroxy-5-carboxymethylmuconate semialdehyde. 3,4-Dihydroxyphenylacetate + Oxygen <=> 2-Hydroxy-5-carboxymethylmuconate semialdehyde (R03303, EC 1.13.11.15). Catalysed by 3,4-dihydroxyphenylacetate 2,3-dioxygenase: hpaD (EBB79_00450).
2) 2-Hydroxy-5-carboxymethylmuconate semialdehyde <=> 5-Carboxymethyl-2-hydroxymuconate. 2-Hydroxy-5-carboxymethylmuconate semialdehyde + NAD+ + H2O <=> 5-Carboxymethyl-2-hydroxymuconate + NADH + H+ (R04418, EC 1.1.1.312, 1.2.1.60). Catalysed by 5-carboxymethyl-2-hydroxymuconic-semialdehyde dehydrogenase: hpaE (EBB79_00455); 2-hydroxy-4-carboxymuconate semialdehyde hemiacetal dehydrogenase: EBB79_03565.
3) 5-Carboxymethyl-2-hydroxymuconate <=> 5-Carboxy-2-oxohept-3-enedioate (R04379, EC 5.3.3.10). Catalysed by 5-carboxymethyl-2-hydroxymuconate isomerase: EBB79_00460.
4) 5-Carboxy-2-oxohept-3-enedioate <=> 2-Hydroxyhepta-2,4-dienedioate. Reaction R04380. No gene is listed for this step.
5) 2-Hydroxyhepta-2,4-dienedioate <=> 2-Oxohept-3-enedioate. Reaction R04134. No gene is listed for this step.

Isoleucine biosynthesis, pyruvate => 2-oxobutanoate (module M00535, partly present):
1) Pyruvate <=> (R)-2-Methylmalate. Reaction R07399. No gene is listed for this step.
2) (R)-2-Methylmalate <=> 2-Methylmaleate. (R)-2-Methylmalate <=> 2-Methylmaleate + H2O (R03896, EC 4.2.1.35). Catalysed by 3-isopropylmalate/(R)-2-methylmalate dehydratase large subunit: leuC; 3-isopropylmalate/(R)-2-methylmalate dehydratase small subunit: leuD.
3) 2-Methylmaleate <=> D-erythro-3-Methylmalate. 2-Methylmaleate + H2O <=> D-erythro-3-Methylmalate (R03898, EC 4.2.1.35). Catalysed by 3-isopropylmalate/(R)-2-methylmalate dehydratase large subunit: leuC; 3-isopropylmalate/(R)-2-methylmalate dehydratase small subunit: leuD.
4) D-erythro-3-Methylmalate <=> 2-Oxobutanoate. 2-Oxobutanoate + CO2 + NADH + H+ <=> D-erythro-3-Methylmalate + NAD+ (R00994, EC 1.1.1.85). Catalysed by 3-isopropylmalate dehydrogenase: leuB.

Glycine cleavage system (module M00621, partly present):
1) Glycine + Lipoylprotein <=> [Protein]-S8-aminomethyldihydrolipoyllysine + CO2. Reaction R03425. No gene is listed for this step.
2) [Protein]-S8-aminomethyldihydrolipoyllysine + Tetrahydrofolate <=> Dihydrolipoylprotein + 5,10-Methylenetetrahydrofolate + Ammonia (R04125, EC 2.1.2.10). Catalysed by glycine cleavage system T protein (aminomethyltransferase): gcvT (EBB79_23945), gcvT (EBB79_24480).
3) Dihydrolipoylprotein <=> Lipoylprotein. Dihydrolipoylprotein + NAD+ <=> Lipoylprotein + NADH + H+ (R03815, EC 1.8.1.4). Catalysed by dihydrolipoyl dehydrogenase: lpdA.
4) From the substrate of step 2: Glycine + Tetrahydrofolate <=> Ammonia + 5,10-Methylenetetrahydrofolate. Glycine + Tetrahydrofolate + NAD+ <=> 5,10-Methylenetetrahydrofolate + Ammonia + CO2 + NADH + H+ (R01221, EC 1.4.1.27). Catalysed by dihydrolipoyl dehydrogenase: lpdA; glycine cleavage system T protein (aminomethyltransferase): gcvT; glycine cleavage system H protein: gcvH (EBB79_15925), gcvH (EBB79_24485).

Galactose degradation, Leloir pathway, galactose => alpha-D-glucose-1P (module M00632, partly present):
1) D-Galactose <=> alpha-D-Galactose (R10619, EC 5.1.3.3). Catalysed by aldose 1-epimerase: EBB79_03900.
2) alpha-D-Galactose <=> alpha-D-Galactose 1-phosphate. Reaction R01092. No gene is listed for this step.
3) alpha-D-Galactose 1-phosphate + UDP-glucose <=> UDP-alpha-D-galactose + D-Glucose 1-phosphate. UDP-glucose + alpha-D-Galactose 1-phosphate <=> D-Glucose 1-phosphate + UDP-alpha-D-galactose (R00955, EC 2.7.7.12). Catalysed by UDPglucose--hexose-1-phosphate uridylyltransferase: EBB79_23750.
4) UDP-alpha-D-galactose <=> UDP-glucose. UDP-glucose <=> UDP-alpha-D-galactose (R00291, EC 5.1.3.2). Catalysed by UDP-glucose 4-epimerase: galE (EBB79_20350), EBB79_22015.

dTDP-L-Rha biosynthesis, Glc-1P => dTDP-L-Rha (module M00793, partly present):
1) D-Glucose 1-phosphate <=> dTDP-glucose. dTTP + D-Glucose 1-phosphate <=> Diphosphate + dTDP-glucose (R02328, EC 2.7.7.24). Catalysed by glucose-1-phosphate thymidylyltransferase: rfbA (EBB79_21680).
2) dTDP-glucose <=> dTDP-4-oxo-6-deoxy-D-glucose. Reaction R06513. No gene is listed for this step.
3) dTDP-4-oxo-6-deoxy-D-glucose <=> dTDP-4-dehydro-beta-L-rhamnose (R06514, EC 5.1.3.13). Catalysed by dTDP-4-dehydrorhamnose 3,5-epimerase: rfbC (EBB79_21660), rfbC (EBB79_22055).
4) dTDP-4-dehydro-beta-L-rhamnose <=> dTDP-L-rhamnose. dTDP-L-rhamnose + NADP+ <=> dTDP-4-dehydro-beta-L-rhamnose + NADPH + H+ (R02777, EC 1.1.1.133). Catalysed by dTDP-4-dehydrorhamnose reductase: rfbD (EBB79_21675).

Ectoine degradation, ectoine => aspartate (module M00919, partly present):
1) Ectoine <=> N(alpha)-Acetyl-L-2,4-diaminobutyrate. Ectoine + H2O <=> N(alpha)-Acetyl-L-2,4-diaminobutyrate (R09800, EC 3.5.4.44). Catalysed by ectoine hydrolase: EBB79_11115, EBB79_14100.
2) N(alpha)-Acetyl-L-2,4-diaminobutyrate <=> L-2,4-Diaminobutanoate. N(alpha)-Acetyl-L-2,4-diaminobutyrate + H2O <=> L-2,4-Diaminobutanoate + Acetate (R09801, EC 3.5.1.125). Catalysed by N2-acetyl-L-2,4-diaminobutanoate deacetylase: doeB (EBB79_11110).
3) L-2,4-Diaminobutanoate <=> L-Aspartate 4-semialdehyde. L-Glutamate + L-Aspartate 4-semialdehyde <=> 2-Oxoglutarate + L-2,4-Diaminobutanoate (R06977, EC 2.6.1.76). Catalysed by L-2,4-diaminobutyrate transaminase: EBB79_11105.
4) L-Aspartate 4-semialdehyde <=> L-Aspartate. Reaction R09805. No gene is listed for this step.

Thiamine salvage pathway, HMP/HET => TMP (module M00899, partly present):
1) 5-(2-Hydroxyethyl)-4-methylthiazole <=> 4-Methyl-5-(2-phosphooxyethyl)thiazole. Reaction R04448. No gene is listed for this step.
2) New starting compound: 4-Amino-5-hydroxymethyl-2-methylpyrimidine <=> 4-Amino-2-methyl-5-(phosphooxymethyl)pyrimidine. ATP + 4-Amino-5-hydroxymethyl-2-methylpyrimidine <=> ADP + 4-Amino-2-methyl-5-(phosphooxymethyl)pyrimidine (R03471, EC 2.7.1.49). Catalysed by hydroxymethylpyrimidine/phosphomethylpyrimidine kinase: thiD (EBB79_14465).
3) 4-Amino-2-methyl-5-(phosphooxymethyl)pyrimidine <=> 4-Amino-5-hydroxymethyl-2-methylpyrimidine diphosphate. ATP + 4-Amino-2-methyl-5-(phosphooxymethyl)pyrimidine <=> ADP + 4-Amino-5-hydroxymethyl-2-methylpyrimidine diphosphate (R04509, EC 2.7.4.7). Catalysed by hydroxymethylpyrimidine/phosphomethylpyrimidine kinase: thiD.
4) 4-Amino-5-hydroxymethyl-2-methylpyrimidine diphosphate + 4-Methyl-5-(2-phosphooxyethyl)thiazole <=> Thiamin monophosphate. 4-Amino-5-hydroxymethyl-2-methylpyrimidine diphosphate + 4-Methyl-5-(2-phosphooxyethyl)thiazole <=> Diphosphate + Thiamin monophosphate (R03223, EC 2.5.1.3). Catalysed by thiamine-phosphate pyrophosphorylase: EBB79_10215, EBB79_14485.

Dimethylsulfoniopropionate (DMSP) degradation, demethylation pathway, DMSP => methanethiol (module M00990, partly present):
1) S,S-Dimethyl-beta-propiothetin <=> 3-(Methylthio)propanoate. Reaction R10333. No gene is listed for this step.
2) 3-(Methylthio)propanoate <=> 3-(Methylthio)propanoyl-CoA. ATP + 3-(Methylthio)propanoate + CoA <=> AMP + Diphosphate + 3-(Methylthio)propanoyl-CoA (R10820, EC 6.2.1.44). Catalysed by 3-(methylthio)propionyl---CoA ligase: EBB79_07405.
3) 3-(Methylthio)propanoyl-CoA <=> 3-(Methylthio)acryloyl-CoA. 3-(Methylthio)propanoyl-CoA + Acceptor <=> 3-(Methylthio)acryloyl-CoA + Reduced acceptor (R11130, EC 1.3.99.41). Catalysed by 3-(methylsulfanyl)propanoyl-CoA dehydrogenase: EBB79_01950, EBB79_07455, EBB79_18920.
4) 3-(Methylthio)acryloyl-CoA <=> Methanethiol + Acetaldehyde. 3-(Methylthio)acryloyl-CoA + 2 H2O <=> Acetaldehyde + Methanethiol + CoA + CO2 (R10936, EC 4.2.1.155). Catalysed by (methylthio)acryloyl-CoA hydratase: EBB79_18915.

Polyamine biosynthesis, arginine => agmatine => putrescine => spermidine (module M00133, partly present):
1) L-Arginine <=> Agmatine. L-Arginine <=> Agmatine + CO2 (R00566, EC 4.1.1.19). Catalysed by arginine decarboxylase: EBB79_11805.
2) Agmatine <=> Putrescine. Agmatine + H2O <=> Putrescine + Urea (R01157, EC 3.5.3.11). Catalysed by agmatinase: speB (EBB79_12645).
3) New starting compound: S-Adenosyl-L-methionine <=> S-Adenosylmethioninamine. Reaction R00178. No gene is listed for this step.
4) S-Adenosylmethioninamine + Putrescine <=> Spermidine. Reaction R01920. No gene is listed for this step.

GABA biosynthesis, eukaryotes, putrescine => GABA (module M00135, partly present):
1) Putrescine <=> N-Acetylputrescine. Reaction R01156. No gene is listed for this step.
2) N-Acetylputrescine <=> N4-Acetylaminobutanal. N-Acetylputrescine + H2O + Oxygen <=> N4-Acetylaminobutanal + Ammonia + Hydrogen peroxide (R04025, EC 1.4.3.4). Catalysed by monoamine oxidase: EBB79_02775.
3) N4-Acetylaminobutanal <=> 4-Acetamidobutanoate. N4-Acetylaminobutanal + NAD+ + H2O <=> 4-Acetamidobutanoate + NADH + H+ (R05050, EC 1.2.1.3). Catalysed by aldehyde dehydrogenase (NAD+): EBB79_00065, EBB79_11210, EBB79_19250, EBB79_19385.
4) 4-Acetamidobutanoate <=> 4-Aminobutanoate. Reaction R01987. No gene is listed for this step.

UDP-GalNAcA biosynthesis, UDP-GlcNAc => UDP-GalNAcA (module M01036, partly present):
1) UDP-N-acetyl-alpha-D-glucosamine <=> UDP-N-acetyl-2-amino-2-deoxy-D-glucuronate. UDP-N-acetyl-alpha-D-glucosamine + 2 NAD+ + H2O <=> UDP-N-acetyl-2-amino-2-deoxy-D-glucuronate + 2 NADH + 2 H+ (R00421, EC 1.1.1.136). Catalysed by UDP-N-acetyl-D-glucosamine/UDP-N-acetyl-D-galactosamine dehydrogenase: tviB (EBB79_24550).
2) UDP-N-acetyl-2-amino-2-deoxy-D-glucuronate <=> UDP-N-acetyl-D-galactosaminuronic acid. Reaction R08706. No gene is listed for this step.
3) From the substrate of step 1: UDP-N-acetyl-alpha-D-glucosamine <=> UDP-N-acetyl-D-galactosamine. Reaction R00418. No gene is listed for this step.
4) UDP-N-acetyl-D-galactosamine <=> UDP-N-acetyl-D-galactosaminuronic acid. UDP-N-acetyl-D-galactosamine + 2 NAD+ + H2O <=> UDP-N-acetyl-D-galactosaminuronic acid + 2 NADH + 2 H+ (R06894, EC 1.1.1.-). Catalysed by UDP-N-acetyl-D-glucosamine/UDP-N-acetyl-D-galactosamine dehydrogenase: tviB.

UDP-Xyl/L-Ara biosynthesis, UDP-Glc => UDP-Xyl => UDP-L-Ala (module M00997, partly present):
1) UDP-glucose <=> UDP-glucuronate. Reaction R00286. No gene is listed for this step.
2) UDP-glucuronate <=> UDP-D-xylose. UDP-glucuronate <=> UDP-D-xylose + CO2 (R01384, EC 4.1.1.35). Catalysed by UDP-glucuronate decarboxylase: EBB79_09050.
3) UDP-D-xylose <=> UDP-L-arabinose. UDP-L-arabinose <=> UDP-D-xylose (R01473, EC 5.1.3.5). Catalysed by UDP-arabinose 4-epimerase: galE (EBB79_09045).

UDP-MurNAc biosynthesis, anhMurNAc => UDP-MurNAc (module M00996, partly present):
1) 1,6-Anhydro-N-acetyl-beta-muramate <=> N-Acetylmuramic acid 6-phosphate. Reaction R12755. No gene is listed for this step.
2) N-Acetylmuramic acid 6-phosphate <=> N-Acetylmuramate. Reaction R11785. No gene is listed for this step.
3) N-Acetylmuramate <=> N-Acetylmuramic acid alpha-1-phosphate. N-Acetylmuramate + ATP <=> N-Acetylmuramic acid alpha-1-phosphate + ADP (R11024, EC 2.7.1.221). Catalysed by N-acetylmuramate 1-kinase: EBB79_20780.
4) N-Acetylmuramic acid alpha-1-phosphate <=> UDP-N-acetylmuramate. N-Acetylmuramic acid alpha-1-phosphate + UTP <=> UDP-N-acetylmuramate + Diphosphate (R11025, EC 2.7.7.99). Catalysed by N-acetyl-alpha-D-muramate 1-phosphate uridylyltransferase: EBB79_20775.

Further reactions:
  (25R)-3alpha,7alpha,12alpha-Trihydroxy-5beta-cholestan-26-oyl-CoA <=> (25S)-3alpha,7alpha,12alpha-Trihydroxy-5beta-cholestan-26-oyl-CoA (R08734, EC 5.1.99.4). Catalysed by alpha-methylacyl-CoA racemase: EBB79_18065.
  (25R)-3alpha,7alpha-Dihydroxy-5beta-cholestanoyl-CoA <=> (25S)-3alpha,7alpha-Dihydroxy-5beta-cholestanoyl-CoA (R08739, EC 5.1.99.4). Catalysed by alpha-methylacyl-CoA racemase: EBB79_18065.
  2-Hydroxymuconate <=> gamma-Oxalocrotonate (R03966, EC 5.3.2.6). Catalysed by 4-oxalocrotonate tautomerase: EBB79_12810.
  2-Hydroxy-5-methyl-cis,cis-muconate <=> 2-Oxo-5-methyl-cis-muconate (R05389, EC 5.3.2.6). Catalysed by 4-oxalocrotonate tautomerase: EBB79_12810.
  3-Oxo-OPC8-CoA <=> OPC6-CoA. OPC6-CoA + Acetyl-CoA <=> CoA + 3-Oxo-OPC8-CoA (R07891, EC 2.3.1.16). Catalysed by acetyl-CoA acyltransferase: EBB79_20265.
  3-Oxo-OPC6-CoA <=> OPC4-CoA. OPC4-CoA + Acetyl-CoA <=> CoA + 3-Oxo-OPC6-CoA (R07895, EC 2.3.1.16). Catalysed by acetyl-CoA acyltransferase: EBB79_20265.
  3-Oxo-OPC4-CoA <=> (+)-7-Isojasmonic acid CoA. (+)-7-Isojasmonic acid CoA + Acetyl-CoA <=> CoA + 3-Oxo-OPC4-CoA (R07899, EC 2.3.1.16). Catalysed by acetyl-CoA acyltransferase: EBB79_20265.
  Pyruvate <=> Oxaloacetate. ATP + Pyruvate + HCO3- <=> ADP + Orthophosphate + Oxaloacetate (R00344, EC 6.4.1.1). Catalysed by pyruvate carboxylase: EBB79_06085.
  2-Oxoglutarate <=> L-Glutamate. L-Glutamate + NADP+ + H2O <=> 2-Oxoglutarate + Ammonia + NADPH + H+ (R00248, EC 1.4.1.13, 1.4.1.3). Catalysed by glutamate dehydrogenase (NAD(P)+): EBB79_14755; glutamate synthase (NADPH) large chain: EBB79_20200; glutamate synthase (NADPH) small chain: EBB79_20210.
  5'-Methylthioadenosine <=> S-Methyl-5-thio-D-ribose 1-phosphate. 5'-Methylthioadenosine + Orthophosphate <=> Adenine + S-Methyl-5-thio-D-ribose 1-phosphate (R01402, EC 2.4.2.28). Catalysed by 5'-methylthioadenosine phosphorylase: EBB79_04490; purine-nucleoside/S-methyl-5'-thioadenosine phosphorylase / adenosine deaminase: pgeF.
  S-Methyl-5-thio-D-ribose 1-phosphate <=> S-Methyl-5-thio-D-ribulose 1-phosphate (R04420, EC 5.3.1.23). Catalysed by methylthioribose-1-phosphate isomerase: mtnA (EBB79_10815).
  Geranylgeranyl diphosphate <=> Prephytoene diphosphate. 2 Geranylgeranyl diphosphate <=> Diphosphate + Prephytoene diphosphate (R02065, EC 2.5.1.32). Catalysed by 15-cis-phytoene synthase: EBB79_09955.
  Prephytoene diphosphate <=> 15-cis-Phytoene. Prephytoene diphosphate <=> Diphosphate + 15-cis-Phytoene (R04218, EC 2.5.1.32). Catalysed by 15-cis-phytoene synthase: EBB79_09955.
  trans-Anhydromevalonate 5-phosphate <=> Isopentenyl phosphate. trans-Anhydromevalonate 5-phosphate <=> Isopentenyl phosphate + CO2 (R12895, EC 4.1.1.126). Catalysed by flavin prenyltransferase: EBB79_05850.
  5-Methylphenazine-1-carboxylate <=> Pyocyanine. 5-Methylphenazine-1-carboxylate + NADH + Oxygen <=> Pyocyanine + NAD+ + CO2 + H2O (R11346, EC 1.14.13.218). Catalysed by 5-methylphenazine-1-carboxylate 1-monooxygenase: EBB79_00110.
  5-Oxopentanoate <=> Glutarate. 5-Oxopentanoate + NAD+ + H2O <=> Glutarate + NADH + H+ (R02401, EC 1.2.1.20). Catalysed by succinate-semialdehyde dehydrogenase / glutarate-semialdehyde dehydrogenase: EBB79_00625.
  Glutaryl-CoA <=> Crotonoyl-CoA. Glutaryl-CoA + Electron-transferring flavoprotein <=> Crotonoyl-CoA + Reduced electron-transferring flavoprotein + CO2 (R02488, EC 1.3.8.6). Catalysed by glutaryl-CoA dehydrogenase: EBB79_10590.
  L-Lysine <=> D-Lysine (R00460, EC 5.1.1.10). Catalysed by amino-acid racemase: alr (EBB79_23800).
